One subsystem of 2702.157 (emmamglass/bacterialvaginosis_interactions), a genome-scale metabolic model of Gardnerella vaginalis: 14 reactions and 9 genes.
The model file names no subsystems; reactions are grouped by the subsystem or pathway that their identifiers have in BiGG, VMH, KEGG or MetaCyc, so a group may be only a fragment of its pathway.
Gene identifiers with a prefix, such as lpil:LIP_0154, appear to be sequence matches in KEGG and can belong to other species.

1. 5-Formyltetrahydrofolate Cyclo-Ligase, EC 6.3.3.2
   5-Formyltetrahydrofolate + ATP → ADP + Phosphate + 5-10-Methenyltetrahydrofolate  (cytosol)
   Genes: lpil:LIP_0154

2. N2-Formyl-N1-(5-phospho-D-ribosyl)glycinamide formyltransferase, EC 2.1.2.2
   2 H+ + Tetrahydrofolate + N-Formyl-GAR ⇌ 5-10-Methenyltetrahydrofolate + GAR + H2O  (cytosol)
   Genes: gva:HMPREF0424_1029

3. Methenyltetrahydrofolate Cyclohydrolase, EC 3.5.4.9
   H+ + 10-Formyltetrahydrofolate ⇌ H2O + 5-10-Methenyltetrahydrofolate  (cytosol)
   Genes: gva:HMPREF0424_0600

4. Methylenetetrahydrofolate Dehydrogenase (Nadp+), EC 1.5.1.5
   NADPH + 5-10-Methenyltetrahydrofolate ⇌ NADP + 5-10-Methylenetetrahydrofolate  (cytosol)
   Genes: gva:HMPREF0424_0600

5. 5-Methyltetrahydrofolate:Nad+ Oxidoreductase, EC 1.5.1.20
   NADH + H+ + 5-10-Methylenetetrahydrofolate ⇌ NAD + 5-Methyltetrahydrofolate  (cytosol)
   Genes: gva:HMPREF0424_0933

6. 5,10-methylenetetrahydrofolate reductase (FADH)-(NADP), EC 1.5.1.20
   NADPH + H+ + 5-10-Methylenetetrahydrofolate ⇌ NADP + 5-Methyltetrahydrofolate  (cytosol)
   Genes: gva:HMPREF0424_0933

7. 10-Formyltetrahydrofolate:L-methionyl-tRNA N-formyltransferase, EC 2.1.2.9
   10-Formyltetrahydrofolate + L-Methionyl-tRNA ⇌ Tetrahydrofolate + N-Formylmethionyl-tRNA + H+  (cytosol)
   Genes: gva:HMPREF0424_0899 or tmr:Tmar_0918 or thep:DYI95_004580

8. 5,6,7,8-Tetrahydrofolate:Nadp+ Oxidoreductase, EC 1.5.1.3
   2 NADPH + Folate + 2 H+ ⇌ 2 NADP + Tetrahydrofolate  (cytosol)
   Genes: gva:HMPREF0424_0405

9. 5,6,7,8-tetrahydrofolate:NADP+ oxidoreductase, EC 1.5.1.3
   NADP + Tetrahydrofolate ⇌ NADPH + H+ + Dihydrofolate  (cytosol)
   Genes: gva:HMPREF0424_0405

10. Dihydrofolate:NAD+ oxidoreductase, EC 1.5.1.3
   NAD + Dihydrofolate ⇌ NADH + H+ + Folate  (cytosol)
   Genes: gva:HMPREF0424_0405

11. 5,6,7,8-Tetrahydrofolate:NAD+ oxidoreductase, EC 1.5.1.3
   2 NAD + Tetrahydrofolate ⇌ 2 NADH + 2 H+ + Folate  (cytosol)
   Genes: gva:HMPREF0424_0405

12. Dihydrofolate:NADP+ oxidoreductase, EC 1.5.1.3
   NADP + Dihydrofolate ⇌ NADPH + H+ + Folate  (cytosol)
   Genes: gva:HMPREF0424_0405

13. 5,6,7,8-Tetrahydrofolate:NAD+ oxidoreductase, EC 1.5.1.3
   NADH + H+ + Dihydrofolate ⇌ NAD + Tetrahydrofolate  (cytosol)
   Genes: gva:HMPREF0424_0405

14. Formate--Tetrahydrofolate Ligase, EC 6.3.4.3
   ATP + Formate + Tetrahydrofolate ⇌ ADP + Phosphate + 10-Formyltetrahydrofolate  (cytosol)
   Genes: gva:HMPREF0424_1261

Genes: gva:HMPREF0424_0899, tmr:Tmar_0918, thep:DYI95_004580, gva:HMPREF0424_0405, gva:HMPREF0424_0933, gva:HMPREF0424_1029, gva:HMPREF0424_0600, gva:HMPREF0424_1261, lpil:LIP_0154

Subsystem: One carbon pool by folate